RNA polymerase - Wolbachia endosymbiont of Ostrinia scapulalis
KEGG pathway wek03020
Organism: Wolbachia endosymbiont of Ostrinia scapulalis (Prokaryotes > Bacteria > Alphaproteobacteria > Wolbachia)
Projected from a reference pathway through KEGG orthologs, so not all of it need apply to this organism.
Class: Genetic Information Processing > Transcription

[Genes]
- M1L26_001008: DNA-directed RNA polymerase subunit beta/beta' [K13797; EC 2.7.7.6]
- M1L26_000368: DNA-directed RNA polymerase subunit alpha [K03040; EC 2.7.7.6]
- rpoZ (M1L26_000239): DNA-directed RNA polymerase subunit omega [K03060; EC 2.7.7.6]
